Cofactor and Prosthetic Group Biosynthesis, FeS clusters metabolism in an organism or community that the file does not name
Subsystem of 15070 (SBRG/Pseudomonas_putida_GEMs), a genome-scale metabolic model of an organism or community that the file does not name. It holds 3 reactions and 5 genes.
The model file names no subsystems; reactions are grouped by the subsystem or pathway that their identifiers have in BiGG, VMH, KEGG or MetaCyc, so a group may be only a fragment of its pathway.

reaction | equation | compartment | EC | gene rule | PMID
ISC 2Fe 2S Synthesis | 2 Ferredoxin oxided form 2Fe 2S + 2 Fe2+ + 2 IscS with bound sulfur + IscU scaffold protein -> 2 Ferredoxin oxided form 2Fe 2S + 4 H+ + 2 IscS sulfur acceptor protein + IscU with bound [2Fe-2S] cluster | cytosol | - | PP_0847 and PP_0844 and (PP_0842 or PP_2435) and PP_0843 | -
ISC 2Fe 2S Synthesis II | 2 Ferredoxin oxided form 2Fe 2S + 2 Fe2+ + 2 IscS with bound sulfur + IscU with bound [2Fe-2S] cluster -> 2 Ferredoxin oxided form 2Fe 2S + 4 H+ + 2 IscS sulfur acceptor protein + IscU with two bound [2Fe-2S] clusters | cytosol | - | PP_0847 and PP_0844 and (PP_0842 or PP_2435) and PP_0843 | -
ISC 4Fe 4S Reduction | 2 Ferredoxin oxided form 2Fe 2S + 4 H+ + IscU with two bound [2Fe-2S] clusters -> 2 Ferredoxin oxided form 2Fe 2S + IscU with bound [4Fe-4S] cluster | cytosol | - | PP_0847 and PP_0843 | -

Genes: PP_0847, PP_0844, PP_0842, PP_2435, PP_0843